A KEGG organism pathway
Organism: Streptomyces sp. HU2014 (Prokaryotes > Bacteria > Actinomycetota > Streptomyces)
Derived from the reference map by orthology, which does not show that the pathway is active here.
Only part of this genome's gene assignments is listed here. (part 1 of 2)

Reaction sequence 1:
(1) Pyruvate <=> (S)-2-Acetolactate. (S)-2-Acetolactate + CO2 <=> 2 Pyruvate (R00226, EC 2.2.1.6). Catalysed by acetolactate synthase I/III small subunit: ilvN (M1P56_27020).
(2) (S)-2-Acetolactate <=> 3-Hydroxy-3-methyl-2-oxobutanoic acid (R05071, EC 1.1.1.86). Catalysed by ketol-acid reductoisomerase: ilvC (M1P56_27015).
(3) 3-Hydroxy-3-methyl-2-oxobutanoic acid <=> (R)-2,3-Dihydroxy-3-methylbutanoate. (R)-2,3-Dihydroxy-3-methylbutanoate + NADP+ <=> 3-Hydroxy-3-methyl-2-oxobutanoic acid + NADPH + H+ (R04440, EC 1.1.1.86). Catalysed by ketol-acid reductoisomerase: ilvC.
- Alternative to steps 2-3: (S)-2-Acetolactate => (R)-2,3-Dihydroxy-3-methylbutanoate. (R)-2,3-Dihydroxy-3-methylbutanoate + NADP+ <=> (S)-2-Acetolactate + NADPH + H+ (R04439, EC 1.1.1.86). Catalysed by ketol-acid reductoisomerase: ilvC.
(4) (R)-2,3-Dihydroxy-3-methylbutanoate <=> 3-Methyl-2-oxobutanoic acid. (R)-2,3-Dihydroxy-3-methylbutanoate <=> 3-Methyl-2-oxobutanoic acid + H2O (R04441, EC 4.2.1.9). Catalysed by dihydroxy-acid dehydratase: ilvD (M1P56_31745).
(5) 3-Methyl-2-oxobutanoic acid <=> L-Valine. L-Valine + 2-Oxoglutarate <=> 3-Methyl-2-oxobutanoic acid + L-Glutamate (R01214, EC 2.6.1.42). Catalysed by branched-chain amino acid aminotransferase: M1P56_26915.
(6) New starting compound: 2-Oxobutanoate <=> (S)-2-Aceto-2-hydroxybutanoate. Pyruvate + 2-Oxobutanoate <=> (S)-2-Aceto-2-hydroxybutanoate + CO2 (R08648, EC 2.2.1.6). Catalysed by acetolactate synthase I/III small subunit: ilvN.
(7) (S)-2-Aceto-2-hydroxybutanoate <=> (R)-3-Hydroxy-3-methyl-2-oxopentanoate (R05069, EC 1.1.1.86). Catalysed by ketol-acid reductoisomerase: ilvC.
(8) (R)-3-Hydroxy-3-methyl-2-oxopentanoate <=> (R)-2,3-Dihydroxy-3-methylpentanoate. (R)-2,3-Dihydroxy-3-methylpentanoate + NADP+ <=> (R)-3-Hydroxy-3-methyl-2-oxopentanoate + NADPH + H+ (R05068, EC 1.1.1.86). Catalysed by ketol-acid reductoisomerase: ilvC.
(9) (R)-2,3-Dihydroxy-3-methylpentanoate <=> (S)-3-Methyl-2-oxopentanoic acid. (R)-2,3-Dihydroxy-3-methylpentanoate <=> (S)-3-Methyl-2-oxopentanoic acid + H2O (R05070, EC 4.2.1.9). Catalysed by dihydroxy-acid dehydratase: ilvD.
(10) (S)-3-Methyl-2-oxopentanoic acid <=> L-Isoleucine. L-Isoleucine + 2-Oxoglutarate <=> (S)-3-Methyl-2-oxopentanoic acid + L-Glutamate (R02199, EC 2.6.1.42). Catalysed by branched-chain amino acid aminotransferase: M1P56_26915.

Reaction sequence 2 (genes listed for only part of it):
(1) 5-Phospho-alpha-D-ribose 1-diphosphate <=> 1-(5-Phospho-D-ribosyl)-ATP. 1-(5-Phospho-D-ribosyl)-ATP + Diphosphate <=> ATP + 5-Phospho-alpha-D-ribose 1-diphosphate (R01071, EC 2.4.2.17). Catalysed by ATP phosphoribosyltransferase: hisG (M1P56_10085).
(2) 1-(5-Phospho-D-ribosyl)-ATP <=> Phosphoribosyl-AMP. Reaction R04035.
(3) Phosphoribosyl-AMP <=> 5-(5-Phospho-D-ribosylaminoformimino)-1-(5-phosphoribosyl)-imidazole-4-carboxamide. Phosphoribosyl-AMP + H2O <=> 5-(5-Phospho-D-ribosylaminoformimino)-1-(5-phosphoribosyl)-imidazole-4-carboxamide (R04037, EC 3.5.4.19). Catalysed by phosphoribosyl-AMP cyclohydrolase: hisI (M1P56_06940).
(4) 5-(5-Phospho-D-ribosylaminoformimino)-1-(5-phosphoribosyl)-imidazole-4-carboxamide <=> N-(5'-Phospho-D-1'-ribulosylformimino)-5-amino-1-(5''-phospho-D-ribosyl)-4-imidazolecarboxamide. Reaction R04640.
(5) N-(5'-Phospho-D-1'-ribulosylformimino)-5-amino-1-(5''-phospho-D-ribosyl)-4-imidazolecarboxamide <=> D-erythro-1-(Imidazol-4-yl)glycerol 3-phosphate. N-(5'-Phospho-D-1'-ribulosylformimino)-5-amino-1-(5''-phospho-D-ribosyl)-4-imidazolecarboxamide + L-Glutamine <=> D-erythro-1-(Imidazol-4-yl)glycerol 3-phosphate + 1-(5'-Phosphoribosyl)-5-amino-4-imidazolecarboxamide + L-Glutamate (R04558, EC 4.3.2.10). Catalysed by imidazole glycerol-phosphate synthase subunit HisF: hisF (M1P56_06920); imidazole glycerol-phosphate synthase subunit HisH: hisH (M1P56_06905).
(6) D-erythro-1-(Imidazol-4-yl)glycerol 3-phosphate <=> 3-(Imidazol-4-yl)-2-oxopropyl phosphate. Reaction R03457.
(7) 3-(Imidazol-4-yl)-2-oxopropyl phosphate <=> L-Histidinol phosphate. Reaction R03243.
(8) L-Histidinol phosphate <=> L-Histidinol. L-Histidinol phosphate + H2O <=> L-Histidinol + Orthophosphate (R03013, EC 3.1.3.15). Catalysed by histidinol-phosphatase: hisN (M1P56_28495).
(9) L-Histidinol <=> L-Histidinal. L-Histidinol + NAD+ <=> L-Histidinal + NADH + H+ (R03012, EC 1.1.1.23). Catalysed by histidinol dehydrogenase: hisD (M1P56_06885).
(10) L-Histidinal <=> L-Histidine. L-Histidinal + H2O + NAD+ <=> L-Histidine + NADH + H+ (R01163, EC 1.1.1.23). Catalysed by histidinol dehydrogenase: hisD.

Reaction sequence 3 (genes listed for only part of it):
(1) Acetyl-CoA + Oxaloacetate <=> Citrate. Citrate + CoA <=> Acetyl-CoA + H2O + Oxaloacetate (R00351, EC 2.3.3.1). Catalysed by citrate synthase: M1P56_04055.
(2) Citrate <=> cis-Aconitate. Citrate <=> cis-Aconitate + H2O (R01325, EC 4.2.1.3). Catalysed by aconitate hydratase A / 2-methylisocitrate dehydratase: acnA (M1P56_24550).
(3) cis-Aconitate <=> Isocitrate. Isocitrate <=> cis-Aconitate + H2O (R01900, EC 4.2.1.3). Catalysed by aconitate hydratase A / 2-methylisocitrate dehydratase: acnA.
(4) Isocitrate <=> Glyoxylate. Isocitrate <=> Succinate + Glyoxylate (R00479, EC 4.1.3.1). Catalysed by isocitrate/methylisocitrate lyase: aceA (M1P56_13820).
(5) Acetyl-CoA + Glyoxylate <=> (S)-Malate. (S)-Malate + CoA <=> Acetyl-CoA + H2O + Glyoxylate (R00472, EC 2.3.3.9). Catalysed by malate synthase: aceB (M1P56_13815), aceB (M1P56_23745).
(6) (S)-Malate <=> Oxaloacetate. Reaction R00342.

Reaction sequence 4 (genes listed for only part of it):
(1) L-Glutamate <=> L-Glutamyl-tRNA(Glu). tRNA(Glu) + L-Glutamate + ATP <=> L-Glutamyl-tRNA(Glu) + Diphosphate + AMP (R05578, EC 6.1.1.17). Catalysed by glutamyl-tRNA synthetase: gltX (M1P56_26820).
(2) L-Glutamyl-tRNA(Glu) <=> (S)-4-Amino-5-oxopentanoate. Reaction R04109.
(3) (S)-4-Amino-5-oxopentanoate <=> 5-Aminolevulinate. Reaction R02272.
(4) 5-Aminolevulinate <=> Porphobilinogen. 2 5-Aminolevulinate <=> Porphobilinogen + 2 H2O (R00036, EC 4.2.1.24). Catalysed by porphobilinogen synthase: hemB (M1P56_00480).
(5) Porphobilinogen <=> Hydroxymethylbilane. 4 Porphobilinogen + H2O <=> Hydroxymethylbilane + 4 Ammonia (R00084, EC 2.5.1.61). Catalysed by hydroxymethylbilane synthase: hemC (M1P56_00470).
(6) Hydroxymethylbilane <=> Uroporphyrinogen III. Reaction R03165.
(7) Uroporphyrinogen III <=> Coproporphyrinogen III. Uroporphyrinogen III <=> Coproporphyrinogen III + 4 CO2 (R03197, EC 4.1.1.37). Catalysed by uroporphyrinogen decarboxylase: hemE (M1P56_24380).
(8) Coproporphyrinogen III <=> Protoporphyrinogen IX. Reaction R03220 or R06895.
(9) Protoporphyrinogen IX <=> Protoporphyrin. Protoporphyrinogen IX + 3 Oxygen <=> Protoporphyrin + 3 Hydrogen peroxide (R03222, EC 1.3.3.4). Catalysed by protoporphyrinogen/coproporphyrinogen III oxidase: hemG (M1P56_24360).
(10) Protoporphyrin <=> Heme. Reaction R00310.

Reaction sequence 5 (genes listed for only part of it):
(1) D-Glyceraldehyde 3-phosphate + Pyruvate <=> 1-Deoxy-D-xylulose 5-phosphate. Reaction R05636.
(2) 1-Deoxy-D-xylulose 5-phosphate <=> 2-C-Methyl-D-erythritol 4-phosphate. 2-C-Methyl-D-erythritol 4-phosphate + NADP+ <=> 1-Deoxy-D-xylulose 5-phosphate + NADPH + H+ (R05688, EC 1.1.1.267). Catalysed by 1-deoxy-D-xylulose-5-phosphate reductoisomerase: dxr (M1P56_26260).
(3) 2-C-Methyl-D-erythritol 4-phosphate <=> 4-(Cytidine 5'-diphospho)-2-C-methyl-D-erythritol. Reaction R05633.
(4) 4-(Cytidine 5'-diphospho)-2-C-methyl-D-erythritol <=> 2-Phospho-4-(cytidine 5'-diphospho)-2-C-methyl-D-erythritol. Reaction R05634.
(5) 2-Phospho-4-(cytidine 5'-diphospho)-2-C-methyl-D-erythritol <=> 2-C-Methyl-D-erythritol 2,4-cyclodiphosphate. 2-Phospho-4-(cytidine 5'-diphospho)-2-C-methyl-D-erythritol <=> 2-C-Methyl-D-erythritol 2,4-cyclodiphosphate + CMP (R05637, EC 4.6.1.12). Catalysed by 2-C-methyl-D-erythritol 2,4-cyclodiphosphate synthase: ispF (M1P56_31210).
(6) 2-C-Methyl-D-erythritol 2,4-cyclodiphosphate <=> 1-Hydroxy-2-methyl-2-butenyl 4-diphosphate. 2-C-Methyl-D-erythritol 2,4-cyclodiphosphate + 2 Reduced ferredoxin <=> 1-Hydroxy-2-methyl-2-butenyl 4-diphosphate + H2O + 2 Oxidized ferredoxin (R08689, EC 1.17.7.1). Catalysed by (E)-4-hydroxy-3-methylbut-2-enyl-diphosphate synthase: ispG (M1P56_22535), ispG (M1P56_26250). Alternatively: 1-Hydroxy-2-methyl-2-butenyl 4-diphosphate + H2O + Oxidized flavodoxin <=> 2-C-Methyl-D-erythritol 2,4-cyclodiphosphate + Reduced flavodoxin (R10859, EC 1.17.7.3). Catalysed by (E)-4-hydroxy-3-methylbut-2-enyl-diphosphate synthase: ispG.
(7) 1-Hydroxy-2-methyl-2-butenyl 4-diphosphate <=> Isopentenyl diphosphate. Reaction R05884.
(8) Isopentenyl diphosphate <=> Dimethylallyl diphosphate (R01123, EC 5.3.3.2). Catalysed by isopentenyl-diphosphate Delta-isomerase: idi (M1P56_22620).

Reaction sequence 6:
(1) 3-Methyl-2-oxobutanoic acid + Acetyl-CoA <=> alpha-Isopropylmalate. alpha-Isopropylmalate + CoA <=> Acetyl-CoA + 3-Methyl-2-oxobutanoic acid + H2O (R01213, EC 2.3.3.13). Catalysed by 2-isopropylmalate synthase: leuA (M1P56_05055), cimA (M1P56_26905).
(2) alpha-Isopropylmalate <=> (2R,3S)-3-Isopropylmalate. alpha-Isopropylmalate <=> 2-Isopropylmaleate + H2O (R03968, EC 4.2.1.33). Catalysed by 3-isopropylmalate/(R)-2-methylmalate dehydratase large subunit: leuC (M1P56_26765); 3-isopropylmalate/(R)-2-methylmalate dehydratase small subunit: leuD (M1P56_26760). Then: (2R,3S)-3-Isopropylmalate <=> 2-Isopropylmaleate + H2O (R04001, EC 4.2.1.33). Catalysed by 3-isopropylmalate/(R)-2-methylmalate dehydratase large subunit: leuC; 3-isopropylmalate/(R)-2-methylmalate dehydratase small subunit: leuD.
(3) (2R,3S)-3-Isopropylmalate => 4-Methyl-2-oxopentanoate. (2R,3S)-3-Isopropylmalate + NAD+ <=> (2S)-2-Isopropyl-3-oxosuccinate + NADH + H+ (R04426, EC 1.1.1.85). Catalysed by 3-isopropylmalate dehydrogenase: M1P56_26920. Then: 4-Methyl-2-oxopentanoate + CO2 <=> (2S)-2-Isopropyl-3-oxosuccinate (R01652). Non-enzymatic.

Reaction sequence 7 (genes listed for only part of it):
(1) Ammonia <=> L-Glutamine. ATP + L-Glutamate + Ammonia <=> ADP + Orthophosphate + L-Glutamine (R00253, EC 6.3.1.2). Catalysed by glutamine synthetase: glnA (M1P56_06115), M1P56_15025.
(2) L-Glutamine <=> Carbamoyl phosphate. 2 ATP + L-Glutamine + HCO3- + H2O <=> 2 ADP + Orthophosphate + L-Glutamate + Carbamoyl phosphate (R00575, EC 6.3.5.5). Catalysed by carbamoyl-phosphate synthase large subunit: carB (M1P56_09565); carbamoyl-phosphate synthase small subunit: carA (M1P56_09560).
(3) Carbamoyl phosphate <=> L-Citrulline. Carbamoyl phosphate + L-Ornithine <=> Orthophosphate + L-Citrulline (R01398, EC 2.1.3.3). Catalysed by ornithine carbamoyltransferase: argF (M1P56_24805).
(4) L-Citrulline <=> N-(L-Arginino)succinate. Reaction R01954.
(5) N-(L-Arginino)succinate <=> L-Arginine. N-(L-Arginino)succinate <=> Fumarate + L-Arginine (R01086, EC 4.3.2.1). Catalysed by argininosuccinate lyase: argH (M1P56_09115).
(6) L-Arginine <=> CO2 + Ammonia. Reaction R13308.

Reaction sequence 8:
(1) Dimethylallyl diphosphate + Isopentenyl diphosphate <=> Geranyl diphosphate. Dimethylallyl diphosphate + Isopentenyl diphosphate <=> Diphosphate + Geranyl diphosphate (R01658, EC 2.5.1.1). Catalysed by geranylgeranyl diphosphate synthase, type I: M1P56_04185.
(2) Geranyl diphosphate + Isopentenyl diphosphate <=> trans,trans-Farnesyl diphosphate. Geranyl diphosphate + Isopentenyl diphosphate <=> Diphosphate + trans,trans-Farnesyl diphosphate (R02003, EC 2.5.1.10). Catalysed by geranylgeranyl diphosphate synthase, type I: M1P56_04185.
(3) trans,trans-Farnesyl diphosphate + Isopentenyl diphosphate <=> Geranylgeranyl diphosphate. trans,trans-Farnesyl diphosphate + Isopentenyl diphosphate <=> Diphosphate + Geranylgeranyl diphosphate (R02061, EC 2.5.1.29). Catalysed by geranylgeranyl diphosphate synthase, type I: M1P56_04185.

Reaction sequence 9 (genes listed for only part of it):
(1) L-Aspartate <=> 4-Phospho-L-aspartate. Reaction R00480.
(2) 4-Phospho-L-aspartate <=> L-Aspartate 4-semialdehyde. Reaction R02291.
(3) L-Aspartate 4-semialdehyde <=> (2S,4S)-4-Hydroxy-2,3,4,5-tetrahydrodipicolinate. L-Aspartate 4-semialdehyde + Pyruvate <=> (2S,4S)-4-Hydroxy-2,3,4,5-tetrahydrodipicolinate + H2O (R10147, EC 4.3.3.7). Catalysed by 4-hydroxy-tetrahydrodipicolinate synthase: dapA (M1P56_07470).
(4) (2S,4S)-4-Hydroxy-2,3,4,5-tetrahydrodipicolinate <=> 2,3,4,5-Tetrahydrodipicolinate. 2,3,4,5-Tetrahydrodipicolinate + NAD+ + H2O <=> (2S,4S)-4-Hydroxy-2,3,4,5-tetrahydrodipicolinate + NADH + H+ (R04198, EC 1.17.1.8). Catalysed by 4-hydroxy-tetrahydrodipicolinate reductase: dapB (M1P56_26045). Alternatively: 2,3,4,5-Tetrahydrodipicolinate + NADP+ + H2O <=> (2S,4S)-4-Hydroxy-2,3,4,5-tetrahydrodipicolinate + NADPH + H+ (R04199, EC 1.17.1.8). Catalysed by 4-hydroxy-tetrahydrodipicolinate reductase: dapB.
(5) 2,3,4,5-Tetrahydrodipicolinate <=> LL-2,6-Diaminoheptanedioate. Reaction R07613.
(6) LL-2,6-Diaminoheptanedioate <=> meso-2,6-Diaminoheptanedioate (R02735, EC 5.1.1.7). Catalysed by diaminopimelate epimerase: dapF (M1P56_25815).
(7) meso-2,6-Diaminoheptanedioate <=> L-Lysine. meso-2,6-Diaminoheptanedioate <=> L-Lysine + CO2 (R00451, EC 4.1.1.20). Catalysed by diaminopimelate decarboxylase: M1P56_02725, M1P56_08305, M1P56_19165, M1P56_25095, lysA (M1P56_27795).

Reaction sequence 10 (genes listed for only part of it):
(1) Phosphoenolpyruvate + D-Erythrose 4-phosphate <=> 2-Dehydro-3-deoxy-D-arabino-heptonate 7-phosphate. Phosphoenolpyruvate + D-Erythrose 4-phosphate + H2O <=> 2-Dehydro-3-deoxy-D-arabino-heptonate 7-phosphate + Orthophosphate (R01826, EC 2.5.1.54). Catalysed by 3-deoxy-7-phosphoheptulonate synthase: M1P56_06575.
(2) 2-Dehydro-3-deoxy-D-arabino-heptonate 7-phosphate <=> 3-Dehydroquinate. 2-Dehydro-3-deoxy-D-arabino-heptonate 7-phosphate <=> 3-Dehydroquinate + Orthophosphate (R03083, EC 4.2.3.4). Catalysed by 3-dehydroquinate synthase: aroB (M1P56_09505).
(3) 3-Dehydroquinate <=> 3-Dehydroshikimate. 3-Dehydroquinate <=> 3-Dehydroshikimate + H2O (R03084, EC 4.2.1.10). Catalysed by 3-dehydroquinate dehydratase II: aroQ (M1P56_09510).
(4) 3-Dehydroshikimate <=> Shikimate. Reaction R02413.
(5) Shikimate <=> Shikimate 3-phosphate. Reaction R02412.
(6) Shikimate 3-phosphate <=> 5-O-(1-Carboxyvinyl)-3-phosphoshikimate. Phosphoenolpyruvate + Shikimate 3-phosphate <=> Orthophosphate + 5-O-(1-Carboxyvinyl)-3-phosphoshikimate (R03460, EC 2.5.1.19). Catalysed by 3-phosphoshikimate 1-carboxyvinyltransferase: aroA (M1P56_25350), aroA (M1P56_28455).
(7) 5-O-(1-Carboxyvinyl)-3-phosphoshikimate <=> Chorismate. 5-O-(1-Carboxyvinyl)-3-phosphoshikimate <=> Chorismate + Orthophosphate (R01714, EC 4.2.3.5). Catalysed by chorismate synthase: aroC (M1P56_09495).

Reaction sequence 11 (genes listed for only part of it):
(1) L-Glutamyl-tRNA(Glu) <=> (S)-4-Amino-5-oxopentanoate. Reaction R04109.
(2) (S)-4-Amino-5-oxopentanoate <=> 5-Aminolevulinate. Reaction R02272.
(3) 5-Aminolevulinate <=> Porphobilinogen. Reaction R00036 (hemB), as in step 4 of reaction sequence 4.
(4) Porphobilinogen <=> Hydroxymethylbilane. Reaction R00084 (hemC), as in step 5 of reaction sequence 4.
(5) Hydroxymethylbilane <=> Uroporphyrinogen III. Reaction R03165.
(6) Uroporphyrinogen III <=> Precorrin 2. 2 S-Adenosyl-L-methionine + Uroporphyrinogen III <=> 2 S-Adenosyl-L-homocysteine + Precorrin 2 (R03194, EC 2.1.1.107). Catalysed by uroporphyrin-III C-methyltransferase / precorrin-2 dehydrogenase / sirohydrochlorin ferrochelatase: cobA (M1P56_09195).
(7) Precorrin 2 <=> Sirohydrochlorin. Precorrin 2 + NAD+ <=> Sirohydrochlorin + NADH + H+ (R03947, EC 1.3.1.76). Catalysed by uroporphyrin-III C-methyltransferase / precorrin-2 dehydrogenase / sirohydrochlorin ferrochelatase: cobA.
(8) Sirohydrochlorin <=> Siroheme. Siroheme + 2 H+ <=> Fe2+ + Sirohydrochlorin (R02864, EC 4.99.1.4). Catalysed by uroporphyrin-III C-methyltransferase / precorrin-2 dehydrogenase / sirohydrochlorin ferrochelatase: cobA.

Reaction sequence 12 (genes listed for only part of it):
(1) D-Glucose 1-phosphate <=> ADP-glucose. Reaction R00948.
(2) ADP-glucose <=> Amylose. Reaction R02421.
(3) Amylose <=> Starch (R02110, EC 2.4.1.18). Catalysed by 1,4-alpha-glucan branching enzyme: glgB (M1P56_27315).
(4) Starch <=> Maltodextrin. Starch + n H2O <=> (n+1) Maltodextrin (R11261, EC 3.2.1.68). Catalysed by isoamylase: glgX (M1P56_24210), glgX (M1P56_27265).
(5) Maltodextrin <=> 1-alpha-D-[(1->4)-alpha-D-Glucosyl](n-1)-alpha-D-glucopyranoside (R01824, EC 5.4.99.15). Catalysed by (1->4)-alpha-D-glucan 1-alpha-D-glucosylmutase: treY (M1P56_24215).
(6) 1-alpha-D-[(1->4)-alpha-D-Glucosyl](n-1)-alpha-D-glucopyranoside <=> alpha,alpha-Trehalose. 1-alpha-D-[(1->4)-alpha-D-Glucosyl](n-1)-alpha-D-glucopyranoside + H2O <=> alpha,alpha-Trehalose + Maltodextrin (R11256, EC 3.2.1.141). Catalysed by maltooligosyltrehalose trehalohydrolase: treZ (M1P56_24230).

Reaction sequence 13 (genes listed for only part of it):
(1) L-Valine <=> 3-Methyl-2-oxobutanoic acid. Reaction R01214 (M1P56_26915), as in step 5 of reaction sequence 1.
(2) 3-Methyl-2-oxobutanoic acid <=> 2-Dehydropantoate. 5,10-Methylenetetrahydrofolate + 3-Methyl-2-oxobutanoic acid + H2O <=> Tetrahydrofolate + 2-Dehydropantoate (R01226, EC 2.1.2.11). Catalysed by 3-methyl-2-oxobutanoate hydroxymethyltransferase: panB (M1P56_06055).
(3) 2-Dehydropantoate <=> (R)-Pantoate. Reaction R02472.
(4) New starting compound: L-Aspartate <=> beta-Alanine. Reaction R00489.
(5) (R)-Pantoate + beta-Alanine <=> Pantothenate. ATP + (R)-Pantoate + beta-Alanine <=> AMP + Diphosphate + Pantothenate (R02473, EC 6.3.2.1). Catalysed by pantoate--beta-alanine ligase: panC (M1P56_31905).

Further reactions:
- Malonyl-CoA <=> 3,5,7,9,11,13,15-Heptaoxo-hexadecanoyl-[acp]. 8 Malonyl-CoA + Acyl-carrier protein <=> 3,5,7,9,11,13,15-Heptaoxo-hexadecanoyl-[acp] + 8 CO2 + 8 CoA (R09258, EC 2.3.1.-). Catalysed by minimal PKS acyl carrier protein: M1P56_22790.
- 3,5,7,9,11,13,15-Heptaoxo-hexadecanoyl-[acp] <=> 7,9,12-Octaketide intermediate 1 (R09259). Catalysed by minimal PKS acyl carrier protein: M1P56_22790.
- Malonamoyl-[acyl-carrier protein] + Malonyl-CoA <=> 18-Carbamoyl-3,5,7,9,11,13,15,17-octaoxooctadecanoyl-[acp]. Malonamoyl-[acyl-carrier protein] + 8 Malonyl-CoA <=> 18-Carbamoyl-3,5,7,9,11,13,15,17-octaoxooctadecanoyl-[acp] + 8 CO2 + 8 CoA (R11516, EC 2.3.1.260). Catalysed by minimal PKS acyl carrier protein: M1P56_22790.
- Malonyl-CoA <=> 3,5,7,9,11,13,15,17,19-Nonaoxo-eicosanoyl-[acp]. 10 Malonyl-CoA + Acyl-carrier protein <=> 3,5,7,9,11,13,15,17,19-Nonaoxo-eicosanoyl-[acp] + 10 CO2 + 10 CoA (R06643, EC 2.3.1.235, 2.3.1.-). Catalysed by minimal PKS acyl carrier protein: M1P56_22790.
- OPC8-CoA <=> trans-2-Enoyl-OPC8-CoA. OPC8-CoA + FAD <=> trans-2-Enoyl-OPC8-CoA + FADH2 (R07888, EC 1.3.3.6). Catalysed by acyl-CoA oxidase: M1P56_26970.
- 3-Oxo-OPC8-CoA <=> OPC6-CoA. OPC6-CoA + Acetyl-CoA <=> CoA + 3-Oxo-OPC8-CoA (R07891, EC 2.3.1.16). Catalysed by acetyl-CoA acyltransferase: M1P56_21090.
- OPC6-CoA <=> trans-2-Enoyl-OPC6-CoA. OPC6-CoA + FAD <=> trans-2-Enoyl-OPC6-CoA + FADH2 (R07892, EC 1.3.3.6). Catalysed by acyl-CoA oxidase: M1P56_26970.
- 3-Oxo-OPC6-CoA <=> OPC4-CoA. OPC4-CoA + Acetyl-CoA <=> CoA + 3-Oxo-OPC6-CoA (R07895, EC 2.3.1.16). Catalysed by acetyl-CoA acyltransferase: M1P56_21090.
- OPC4-CoA <=> trans-2-Enoyl-OPC4-CoA. OPC4-CoA + FAD <=> trans-2-Enoyl-OPC4-CoA + FADH2 (R07896, EC 1.3.3.6). Catalysed by acyl-CoA oxidase: M1P56_26970.
- 3-Oxo-OPC4-CoA <=> (+)-7-Isojasmonic acid CoA. (+)-7-Isojasmonic acid CoA + Acetyl-CoA <=> CoA + 3-Oxo-OPC4-CoA (R07899, EC 2.3.1.16). Catalysed by acetyl-CoA acyltransferase: M1P56_21090.
- Acetyl-CoA <=> Acetoacetyl-CoA. 2 Acetyl-CoA <=> CoA + Acetoacetyl-CoA (R00238, EC 2.3.1.16, 2.3.1.9). Catalysed by acetyl-CoA C-acetyltransferase: M1P56_22705; acetyl-CoA acyltransferase: M1P56_21090.
- Glycine <=> Ammonia. Glycine + Tetrahydrofolate + NAD+ <=> 5,10-Methylenetetrahydrofolate + Ammonia + CO2 + NADH + H+ (R01221, EC 1.4.1.27). Catalysed by dihydrolipoyl dehydrogenase: lpdA (M1P56_06295), lpdA (M1P56_24225); glycine cleavage system T protein (aminomethyltransferase): gcvT (M1P56_27200); glycine cleavage system H protein: gcvH (M1P56_27205).
- GTP <=> 2,5-Diamino-6-(5-phospho-D-ribosylamino)pyrimidin-4(3H)-one. GTP + 4 H2O <=> Formate + 2,5-Diamino-6-(5-phospho-D-ribosylamino)pyrimidin-4(3H)-one + 2 Orthophosphate (R00425, EC 3.5.4.25). Catalysed by GTP cyclohydrolase II: M1P56_25335.
- 2,5-Diamino-6-(5-phospho-D-ribosylamino)pyrimidin-4(3H)-one <=> 5-Amino-6-(5'-phosphoribosylamino)uracil. 2,5-Diamino-6-(5-phospho-D-ribosylamino)pyrimidin-4(3H)-one + H2O <=> 5-Amino-6-(5'-phosphoribosylamino)uracil + Ammonia (R03459, EC 3.5.4.26). Catalysed by diaminohydroxyphosphoribosylaminopyrimidine deaminase / 5-amino-6-(5-phosphoribosylamino)uracil reductase: ribD (M1P56_10055).
- 5-Amino-6-(5'-phosphoribosylamino)uracil <=> 5-Amino-6-(5'-phospho-D-ribitylamino)uracil. 5-Amino-6-(5'-phospho-D-ribitylamino)uracil + NADP+ <=> 5-Amino-6-(5'-phosphoribosylamino)uracil + NADPH + H+ (R03458, EC 1.1.1.193). Catalysed by diaminohydroxyphosphoribosylaminopyrimidine deaminase / 5-amino-6-(5-phosphoribosylamino)uracil reductase: ribD.
- 5-Amino-6-(1-D-ribitylamino)uracil + L-3,4-Dihydroxybutan-2-one 4-phosphate <=> 6,7-Dimethyl-8-(D-ribityl)lumazine. 5-Amino-6-(1-D-ribitylamino)uracil + L-3,4-Dihydroxybutan-2-one 4-phosphate <=> 6,7-Dimethyl-8-(D-ribityl)lumazine + 2 H2O + Orthophosphate (R04457, EC 2.5.1.78). Catalysed by 6,7-dimethyl-8-ribityllumazine synthase: ribH (M1P56_10075).
- D-Mannose 1-phosphate <=> GDP-mannose. GTP + D-Mannose 1-phosphate <=> Diphosphate + GDP-mannose (R00885, EC 2.7.7.13). Catalysed by mannose-1-phosphate guanylyltransferase: M1P56_02890.
- Anthraniloyl-CoA <=> 2-Methylquinolin-4-ol. Anthraniloyl-CoA + 2 Malonyl-CoA <=> 2-Methylquinolin-4-ol + 3 CO2 + 3 CoA (R12049, EC 2.3.1.-). Catalysed by acyl carrier protein: M1P56_05430, M1P56_19170.
- Indoleglycerol phosphate <=> Indole. Indoleglycerol phosphate <=> Indole + D-Glyceraldehyde 3-phosphate (R02340, EC 4.2.1.20). Catalysed by tryptophan synthase alpha chain: trpA (M1P56_06975).
- O-Phospho-L-serine <=> N-[(2S)-2-Amino-2-carboxyethyl]-L-glutamate. O-Phospho-L-serine + L-Glutamate <=> N-[(2S)-2-Amino-2-carboxyethyl]-L-glutamate + Orthophosphate (R11705, EC 2.5.1.140). Catalysed by N-(2-amino-2-carboxyethyl)-L-glutamate synthase: sbnA (M1P56_12495).
- Indoleglycerol phosphate <=> L-Tryptophan. L-Serine + Indoleglycerol phosphate <=> L-Tryptophan + D-Glyceraldehyde 3-phosphate + H2O (R02722, EC 4.2.1.20). Catalysed by tryptophan synthase alpha chain: trpA.
- L-Homoserine <=> O-Phospho-L-homoserine. ATP + L-Homoserine <=> ADP + O-Phospho-L-homoserine (R01771, EC 2.7.1.39). Catalysed by homoserine kinase: thrB (M1P56_27780).
- O-Phospho-L-homoserine <=> L-Threonine. O-Phospho-L-homoserine + H2O <=> L-Threonine + Orthophosphate (R01466, EC 4.2.3.1). Catalysed by threonine synthase: thrC (M1P56_27785), thrC (M1P56_30955).
- dTDP-glucose <=> dTDP-4-oxo-6-deoxy-D-glucose. dTDP-glucose <=> dTDP-4-oxo-6-deoxy-D-glucose + H2O (R06513, EC 4.2.1.46). Catalysed by dTDP-glucose 4,6-dehydratase: rfbB (M1P56_24960).
- Prephenate <=> Phenylpyruvate. Prephenate <=> Phenylpyruvate + H2O + CO2 (R01373, EC 4.2.1.51). Catalysed by prephenate dehydratase: pheA (M1P56_33495).

This pathway is Biosynthesis of secondary metabolites - Streptomyces sp. HU2014.
KEGG pathway sthu01110
Class: Pathway map
